GCA_000828055.2 (dienerlab/2026_strain_course): siroheme biosynthesis
Organism: an organism or community that the file does not name
5 reactions and 2 genes.

reaction | equation | compartment | EC | gene rule | PMID
S-Adenosyl-L-methionine:uroporphyrin-III C-methyltransferase | 2 S-Adenosyl-L-methionine + UroporphyrinogenIII <=> H+ + 2 S-Adenosyl-homocysteine + Precorrin 2 | cytosol | 2.1.1.107 | CP010523_2_356 or CP010523_2_981 | -
S-adenosyl-L-methionine:uroporphyrinogen-III C-methyltransferase | S-Adenosyl-L-methionine + UroporphyrinogenIII <=> H+ + S-Adenosyl-homocysteine + Precorrin 1 | cytosol | 2.1.1.107 | CP010523_2_356 or CP010523_2_981 | -
S-adenosyl-L-methionine:precorrin-1 C-methyltransferase | S-Adenosyl-L-methionine + Precorrin 1 <=> S-Adenosyl-homocysteine + Precorrin 2 | cytosol | 2.1.1.107 | CP010523_2_356 or CP010523_2_981 | -
S-Adenosyl-L-methionine:uroporphyrin-III C-methyltransferase | NAD + Precorrin 2 => 2 H+ + NADH + Sirohydrochlorin | cytosol | 1.3.1.76 | CP010523_2_356 or CP010523_2_981 | -
S-Adenosyl-L-methionine:uroporphyrin-III C-methyltransferase | Fe2+ + Sirohydrochlorin => 2 H+ + Siroheme | cytosol | 4.99.1.4 | CP010523_2_356 or CP010523_2_981 | -

Genes: CP010523_2_356, CP010523_2_981